Lreu_merged_gapfiled (Lactobacillus_reuteri_MM41A_GEM): Metabolite Repair
Organism: Limosilactobacillus reuteri
8 reactions and 3 genes.
The model file names no subsystems; reactions are grouped by the subsystem or pathway that their identifiers have in BiGG, VMH, KEGG or MetaCyc, so a group may be only a fragment of its pathway.

1. NADPH hydratase (NADPHHR)
   H2O + NADPH => (R)-NADPHX  (cytosol)
   Genes: s0001_missing or MBLCLPDI_00426

2. NADPHX epimerase (NADPHXE)
   (R)-NADPHX <=> (S)-NADPHX  (cytosol)
   Genes: MBLCLPDI_01429

3. NADPHX dehydratase (NADPHXD)
   ADP + (S)-NADPHX => AMP + H+ + NADPH + Phosphate  (cytosol)
   Genes: MBLCLPDI_01429

4. NADPH hydratase (NADPHHS)
   H2O + NADPH => (S)-NADPHX  (cytosol)
   Genes: MBLCLPDI_00426 or s0001_missing

5. NADH hydratase (NADHHS)
   H2O + NADH => Adenosine 5'-(3-{5-[(2S)-5-carbamoyl-2-hydroxy-3,4-dihydropyridin-1-yl]-5-deoxy-?-D-ribofuranosyl} dihydrogen diphosphate)  (cytosol)
   Genes: s0001_missing or MBLCLPDI_00426

6. NADHX dehydratase (NADHXD)
   ADP + Adenosine 5'-(3-{5-[(2S)-5-carbamoyl-2-hydroxy-3,4-dihydropyridin-1-yl]-5-deoxy-?-D-ribofuranosyl} dihydrogen diphosphate) => AMP + H+ + NADH + Phosphate  (cytosol)
   Genes: MBLCLPDI_01429

7. NADHX epimerase (NADHXE)
   Adenosine 5'-(3-{5-[(2S)-5-carbamoyl-2-hydroxy-3,4-dihydropyridin-1-yl]-5-deoxy-?-D-ribofuranosyl} dihydrogen diphosphate) <=> (R)-NADHX  (cytosol)
   Genes: MBLCLPDI_01429

8. NADH hydratase (NADHHR)
   H2O + NADH => (R)-NADHX  (cytosol)
   Genes: s0001_missing or MBLCLPDI_00426